Energy Production and Conversion in an organism or community that the file does not name
Subsystem of SRR9275549.asm1 (Gibbons-Lab/2021_microbiome_course_data), a genome-scale metabolic model of an organism or community that the file does not name. It holds 5 reactions and 4 genes.
The model file names no subsystems; reactions are grouped by the subsystem or pathway that their identifiers have in BiGG, VMH, KEGG or MetaCyc, so a group may be only a fragment of its pathway.

1. Acetyl-CoA synthetase (ACS_1)
   Acetate + ATP + CoA => Acetyl-CoA + AMP + Diphosphate  (cytosol)
   Genes: k141_79_9

2. Isocitrate:NADP+ oxidoreductase (decarboxylating) (ICITRED)
   Isocitrate + NADP+ <=> H+ + NADPH + Oxalosuccinate  (cytosol)
   Genes: k141_48_46

3. Oxalosuccinate carboxy-lyase (2-oxoglutarate-forming) (OSUCCL)
   H+ + Oxalosuccinate => 2-Oxoglutarate + CO2  (cytosol)
   Genes: k141_48_46

4. Phosphofructokinase (s7p) (PFK_4)
   ATP + Sedoheptulose 7-phosphate => ADP + Sedoheptulose 1,7-bisphosphate + H+  (cytosol)
   Genes: k141_48_71

5. Succinate dehydrogenase dehydrogenase (menaquinone 8 as acceptor) (SUCD2)
   FAD + 2 H+ + Menaquinone 7 + Succinate => FADH2 + Fumarate + Menaquinol 7  (cytosol)
   Genes: k141_58_57